727.972 (emmamglass/PATHGENN): Glycine, serine and threonine metabolism
Organism: Haemophilus influenzae
21 reactions and 26 genes.
The model file names no subsystems; reactions are grouped by the subsystem or pathway that their identifiers have in BiGG, VMH, KEGG or MetaCyc, so a group may be only a fragment of its pathway.
The model names genes by KEGG entries, such as hit:NTHI0166. These are probably homologs, not this organism's own genes.

- L-Homoserine + ATP => O-Phospho-L-homoserine + ADP + H+ in the cytosol. ATP:L-homoserine O-phosphotransferase (EC 2.7.1.39), encoded by hit:NTHI0166.
- H2O + O-Phospho-L-homoserine => Phosphate + L-Threonine in the cytosol. O-Phospho-L-homoserine phospho-lyase (adding water) (EC 4.2.3.1, 4.2.99.2), encoded by hia:H733_0648.
- L-Threonine => NH3 + 2-Oxobutyrate in the cytosol. L-serine dehydratase (EC 4.3.1.19), encoded by hil:HICON_06590.
- Creatine + H2O => Urea + Sarcosine in the cytosol. Creatine amidinohydrolase (EC 3.5.3.3), encoded by rsq:Rsph17025_2498.
- Glycerate + NAD <=> Hydroxypyruvate + NADH + H+ in the cytosol. D-Glycerate Dehydrogenase (EC 1.1.1.26, 1.1.1.29, 1.1.1.81), encoded by hiq:CGSHiGG_00175.
- 3-Phosphoglycerate + NAD <=> 3-Phosphonooxypyruvate + NADH + H+ in the cytosol. Phosphoglycerate Dehydrogenase (EC 1.1.1.95), encoded by hiq:CGSHiGG_05565.
- phosphoserine + 2-Oxoglutarate <=> L-Glutamate + 3-Phosphonooxypyruvate in the cytosol. 3Php Transaminase (EC 2.6.1.52), encoded by hiq:CGSHiGG_09535.
- L-Glutamate + L-Aspartate4-semialdehyde <=> 2-Oxoglutarate + L-2,4-Diaminobutyrate in the cytosol. L-2,4-diaminobutyrate:2-oxoglutarate 4-aminotransferase (EC 2.6.1.-, 2.6.1.76), encoded by hia:H733_1488.
- L-2,4-Diaminobutyrate + H+ => 1,3-Propanediamine + CO2 in the cytosol. L-2,4-diaminobutanoate carboxy-lyase (EC 4.1.1.86), encoded by hip:CGSHiEE_07230.
- S-Aminomethyldihydrolipoylprotein + Tetrahydrofolate <=> NH3 + 5-10-Methylenetetrahydrofolate + Dihydrolipolprotein in the cytosol. S-Aminomethyldihydrolipoylprotein:(6S)-Tetrahydrofolate Aminomethyltransferase (Ammonia-Forming) (EC 2.1.2.10), encoded by bsed:DN745_17140.
- L-Serine + Tetrahydrofolate <=> 5-10-Methylenetetrahydrofolate + H2O + Glycine in the cytosol. 5,10-Methylenetetrahydrofolate:glycine hydroxymethyltransferase (EC 2.1.2.1), encoded by fnc:HMPREF0946_01282 or hiq:CGSHiGG_07995.
- Dihydrolipolprotein + NAD <=> Lipoylprotein + NADH + H+ in the cytosol. dihydrolipoylprotein:NAD+ oxidoreductase (EC 1.8.1.4), encoded by hif:HIBPF_06070 or spho:C3E99_02635.
- H2O + phosphoserine => Phosphate + L-Serine in the cytosol. L-O-Phosphoserine phosphohydrolase (EC 3.1.3.3), encoded by hia:H733_1417 or vcp:H9L18_07315.
- L-Serine + CDP-diacylglycerol <=> ps_BS + CMP + H+ in the cytosol. Cdp-Diacylglycerol:L-Serine 3-Phosphatidyltransferase (EC 2.7.8.8), encoded by hhz:NCTC10839_00187.
- L-Serine => NH3 + Pyruvate in the cytosol. L-Serine Ammonia-Lyase (EC 4.2.1.13, 4.3.1.17, 4.3.1.19), encoded by hie:R2846_0293 or hil:HICON_06590.
- L-Serine + Indoleglycerol phosphate <=> H2O + L-Tryptophan + Glyceraldehyde3-phosphate in the cytosol. Tryptophan Synthase (EC 4.2.1.20), encoded by hia:H733_1012 or hiw:NTHI477_00211.
- ATP + L-Aspartate <=> ADP + 4-Phospho-L-aspartate in the cytosol. Aspartate Kinase (EC 2.7.2.4), encoded by hik:HifGL_001303 or hiz:R2866_0512.
- 4-Phospho-L-aspartate + NADPH + H+ <=> L-Aspartate4-semialdehyde + NADP + Phosphate in the cytosol. Aspartate-Semialdehyde Dehydrogenase (EC 1.2.1.11), encoded by aem:CK911_05020 or kci:CKCE_0405 or hin:HI0646.
- NAD + L-Homoserine <=> NADH + H+ + L-Aspartate4-semialdehyde in the cytosol. Homoserine Dehydrogenase (EC 1.1.1.3), encoded by hiz:R2866_0512.
- NADP + L-Homoserine <=> NADPH + H+ + L-Aspartate4-semialdehyde in the cytosol. Homoserine Dehydrogenase (EC 1.1.1.3), encoded by hiz:R2866_0512.
- Ectoine + H2O <=> (2S)-2-acetamido-4-aminobutanoate in the cytosol. R09800 (EC 3.5.4.44), encoded by htq:FRZ44_35360.